Cardiolipin Biosynthesis CL(18:4(6Z,9Z,12Z,15Z)/20:5(5Z,8Z,11Z,14Z,17Z)/20:3(11Z,14Z,17Z)/20:3(11Z,14Z,17Z)) (SMP0220364)

Organism: Homo sapiens
Category: Metabolic

Reactions among these elements
1. Dihydroxyacetone phosphate + NADH => Glycerol 3-phosphate + NAD; catalyst: Glycerol-3-phosphate dehydrogenase [NAD(+)], cytoplasmic (GPD1)
2. Stearidonoyl-CoA + Glycerol 3-phosphate => Coenzyme A + LysoPA(18:4(6Z,9Z,12Z,15Z)/0:0); catalyst: Glycerol-3-phosphate acyltransferase (GPAM)
3. LysoPA(18:4(6Z,9Z,12Z,15Z)/0:0) + Eicosapentaenoyl-CoA => Coenzyme A + PA(18:4(6Z,9Z,12Z,15Z)/20:5(5Z,8Z,11Z,14Z,17Z)); catalyst: 1-Acyl-sn-glycerol-3-phosphate acyltransferase epsilon

Proteins
Glycerol-3-phosphate dehydrogenase [NAD(+)], cytoplasmic (GPD1, P21695); 1-Acyl-sn-glycerol-3-phosphate acyltransferase epsilon (AGPAT5, Q9NUQ2); Phosphatidate cytidylyltransferase 2 (CDS2, O95674); CDP-diacylglycerol--glycerol-3-phosphate 3-phosphatidyltransferase, mitochondrial (PGS1, Q32NB8); Phosphatidylglycerophosphatase and protein-tyrosine phosphatase 1 (PTPMT1, Q8WUK0); Cardiolipin synthase (CRLS1, Q9UJA2); Glycerol-3-phosphate acyltransferase

Genes in the diagram
GPAM

Metabolites
Coenzyme A; Cytidine monophosphate; Cytidine triphosphate; Dihydroxyacetone phosphate; Eicosapentaenoyl-CoA; Glycerol 3-phosphate; Hydrogen Ion; LysoPA(18:4(6Z,9Z,12Z,15Z)/0:0); NAD; NADH; PA(18:4(6Z,9Z,12Z,15Z)/20:5(5Z,8Z,11Z,14Z,17Z)); PG(16:0/16:0); Phosphate; Pyrophosphate; Stearidonoyl-CoA; Water

Description
Cardiolipin (CL) is an important component of the inner mitochondrial membrane where it constitutes about 20% of the total lipid composition. It is essential for the optimal function of numerous enzymes that are involved in mitochondrial energy metabolism (Wikipedia). Cardiolipin biosynthesis occurs mainly in the mitochondria, but there also exists an alternative synthesis route for CDP-diacylglycerol that takes place in the endoplasmic reticulum. This second route may supplement this pathway. All membrane-localized enzymes are coloured dark green in the image. First, dihydroxyacetone phosphate (or glycerone phosphate) from glycolysis is used by the cytosolic enzyme glycerol-3-phosphate dehydrogenase [NAD(+)] to synthesize sn-glycerol 3-phosphate. Second, the mitochondrial outer membrane enzyme glycerol-3-phosphate acyltransferase esterifies an acyl-group to the sn-1 position of sn-glycerol 3-phosphate to form 1-acyl-sn-glycerol 3-phosphate (lysophosphatidic acid or LPA). Third, the enzyme 1-acyl-sn-glycerol-3-phosphate acyltransferase converts LPA into phosphatidic acid (PA or 1,2-diacyl-sn-glycerol 3-phosphate) by esterifying an acyl-group to the sn-2 position of the glycerol backbone. PA is then transferred to the inner mitochondrial membrane to continue cardiolipin synthesis. Fourth, magnesium-dependent phosphatidate cytidylyltransferase catalyzes the conversion of PA into CDP-diacylglycerol. Fifth, CDP-diacylglycerol--glycerol-3-phosphate 3-phosphatidyltransferase synthesizes phosphatidylglycerophosphate (PGP). Sixth, phosphatidylglycerophosphatase and protein-tyrosine phosphatase dephosphorylates PGP to form phosphatidylglycerol (PG). Last, cardiolipin synthase catalyzes the synthesis of cardiolipin by transferring a phosphatidyl group from a second CDP-diacylglycerol to PG. It requires a divalent metal cation cofactor.

References
PMID 16678169, PMID 21173190, PMID 22409430, PMID 16460752, PMID 24549054, PMID 7772607, PMID 14702039, PMID 17974005